Pathway: Mycolic acid biosynthesis - Streptococcus salivarius 57.I
KEGG pathway stf00074
Organism: Streptococcus salivarius 57.I (Prokaryotes > Bacteria > Bacilli > Streptococcus)
Projected from a reference pathway through KEGG orthologs, so not all of it need apply to this organism.
Class: Metabolism > Lipid metabolism

Reactions:
- Malonyl-CoA + Acyl-carrier protein => Malonyl-[acyl-carrier protein]. Malonyl-CoA + Acyl-carrier protein <=> CoA + Malonyl-[acyl-carrier protein] (R01626, EC 2.3.1.39). Catalysed by [acyl-carrier-protein] S-malonyltransferase: fabD (Ssal_01804).
- Apo-[acyl-carrier protein] => Acyl-carrier protein. CoA + Apo-[acyl-carrier protein] <=> Adenosine 3',5'-bisphosphate + Acyl-carrier protein (R01625, EC 2.7.8.7). Catalysed by holo-[acyl-carrier protein] synthase: acpS (Ssal_00296).

Other genes on the map:
- acpP (Ssal_01806): acyl carrier protein [K02078]
- Ssal_02142: acyl carrier protein [K02078]
